One subsystem of SRR9206195.asm1 (Gibbons-Lab/2021_microbiome_course_data), a genome-scale metabolic model of an organism or community that the file does not name: 8 reactions and 10 genes.
The model file names no subsystems; reactions are grouped by the subsystem or pathway that their identifiers have in BiGG, VMH, KEGG or MetaCyc, so a group may be only a fragment of its pathway.

1. Glutaminase, EC 1.4.1.13, 1.4.7.1, 3.5.1.2, 3.5.1.38, 4.3.3.6, 6.3.4.2, 6.3.5.2, 6.3.5.4, 6.3.5.5
   L-Glutamine + H2O → L-Glutamate + Ammonium  (cytosol)
   Genes: k141_35_14 or k141_44_152 or k141_66_456 or k141_7_10 or k141_7_11

2. Glutamate Decarboxylase, EC 4.1.1.15
   L-Glutamate + H+ → 4-Aminobutanoate + CO2  (cytosol)
   Genes: k141_44_114

3. Glutamate dehydrogenase  NAD, EC 1.4.1.2, 1.4.1.3, 1.4.1.4
   L-Glutamate + H2O + NAD+ ⇌ 2-Oxoglutarate + H+ + NADH + Ammonium  (cytosol)
   Genes: k141_25_1

4. Glutamate dehydrogenase (NADP), EC 1.4.1.13, 1.4.1.3, 1.4.1.4
   L-Glutamate + H2O + NADP+ ⇌ 2-Oxoglutarate + H+ + NADPH + Ammonium  (cytosol)
   Genes: k141_0_200 or k141_25_1 or k141_66_456

5. Glutamate synthase  NADH2, EC 1.4.1.14
   2-Oxoglutarate + L-Glutamine + H+ + NADH → 2 L-Glutamate + NAD+  (cytosol)
   Genes: k141_0_145 or k141_66_456

6. Glutamate synthase (NADPH), EC 1.4.1.13
   2-Oxoglutarate + L-Glutamine + H+ + NADPH → 2 L-Glutamate + NADP+  (cytosol)
   Genes: k141_0_145 or k141_66_456

7. Glutaminase, EC 1.4.1.13, 1.4.7.1, 3.5.1.2, 3.5.1.38, 4.3.3.6, 6.3.4.2, 6.3.5.2, 6.3.5.4, 6.3.5.5
   L-Glutamine + H2O → L-Glutamate + Ammonium  (periplasm)
   Genes: k141_50_361

8. UDP N acetylglucosamine diphosphorylase, EC 2.7.7.23
   N-Acetyl-D-glucosamine 1-phosphate + H+ + UTP ⇌ Diphosphate + UDP-N-acetyl-D-galactosamine  (cytosol)

Subsystem: Glutamate metabolism